SRR9219922.asm1 (Gibbons-Lab/2021_microbiome_course_data): Folate biosynthesis
Organism: an organism or community that the file does not name
3 reactions and 2 genes.
The model file names no subsystems; reactions are grouped by the subsystem or pathway that their identifiers have in BiGG, VMH, KEGG or MetaCyc, so a group may be only a fragment of its pathway.

1. DACL
   4-aminobenzoate-glutamate + H2O + H+ <-> 4-Aminobenzoate + D-Glutamate  (cytosol)

2. Dihydropteroate synthase (DHPS)
   2 Amino 4 hydroxy 6 hydroxymethyl 7 8 dihydropteridine + 4-Aminobenzoate -> Dihydropteroate + H2O  (cytosol)
   Genes: k141_249_9

3. Dihydroneopterin aldolase (DHNPA_1)
   Dihydroneopterin -> 2 Amino 4 hydroxy 6 hydroxymethyl 7 8 dihydropteridine + Glycolaldehyde  (cytosol)
   Genes: k141_249_8

Genes: k141_249_8, k141_249_9